Sphingolipid metabolism in Lacticaseibacillus paracasei
Subsystem of Lactobacillus paracasei strain IIA (Tjmoutinho/Lactobacillus), a genome-scale metabolic model of Lacticaseibacillus paracasei. It holds 4 reactions and 3 genes.
The model file names no subsystems; reactions are grouped by the subsystem or pathway that their identifiers have in BiGG, VMH, KEGG or MetaCyc, so a group may be only a fragment of its pathway.

reaction | equation | compartment | EC | gene rule | PMID
beta-D-Galactosyl-1,4-beta-D-glucosylceramide galactohydrolase | H2O + LacCer <=> Galactose + Glucocerebroside | cytosol | 3.2.1.23 | 1597__SBML_DOToSBML_DOT__peg_._1633 | -
beta-D-Galactosyl-1,4-beta-D-glucosylceramide galactohydrolase | H2O + LacCer <=> beta D-Galactose + Glucocerebroside | cytosol | 3.2.1.23 | 1597__SBML_DOToSBML_DOT__peg_._1633 | -
Sphingomyelin cholinephosphohydrolase | H2O + Sphingomyelin <=> H+ + Ceramide + Phosphocholine | cytosol | 3.1.4.12 | 1597__SBML_DOToSBML_DOT__peg_._416 | -
Acylneuraminyl hydrolase | Neu5Ac + Cerebroside <=> H2O + GM4 | cytosol | 3.2.1.18 | 1597__SBML_DOToSBML_DOT__peg_._1166 | -

Genes: 1597__SBML_DOToSBML_DOT__peg_._1633, 1597__SBML_DOToSBML_DOT__peg_._416, 1597__SBML_DOToSBML_DOT__peg_._1166